TCA Cycle (SMP0511583)

Organism: Buchnera aphidicola str. APS (Acyrthosiphon pisum)
Category: Metabolite Pathway / Metabolic
Propagated by homology from SMP0000802

Description:
The citric acid cycle (also named tricarboxylic acid (TCA) cycle or the Krebs cycle), is a collection of 9 enzyme-catalyzed chemical reactions that occur in all living cells undergoing aerobic respiration. The citric acid cycle itself was officially identified in 1937 by Hans Adolf Krebs, who received the Nobel Prize for this discovery in 1953. In eukaryotes, the citric acid cycle occurs in the mitochondria. In prokaryotes, the TCA cycle occurs in the cytoplasm. The TCA cycle starts with acetyl-CoA, which is the “fuel†for the entire cycle. This important molecule comes from the breakdown of glycogen (a stored form of glucose), fats, and many amino acids. At beginning, acetyl-CoA first transfers its 2-carbon acetyl group to the 4-carbon acceptor compound called oxaloacetate to form the 6-carbon compound (citrate) for which the cycle is named. The resulting citrate will have numbers of chemical transformations, whereby it loses one carboxyl group (leading to the 5-carbon compound called alpha-ketoglutarate) and then a second carboxyl group (leading to the 4-carbon compound called succinate). Succinate molecule is further oxidized to fumarate, then malate and finally oxaloacetate. The regeneration of the 4-carbon oxaloacetate, allows the TCA cycle to continue. Oxidation step generates energy that is transferring energy-rich electrons for NAD+ to form NADH in TCA cycle. Each acetyl group will generate 3 NADH in TCA cycle.